# Metabolic pathways - Glycine max (soybean) (part 13 of 14)
KEGG pathway gmx01100
Organism: Glycine max (soybean) (Eukaryotes > Plants > Eudicots > Pea family)
Genes are placed on KEGG's reference pathway by orthology. The organism may not use every step.

[Further reactions]
  Pyridoxal <=> Pyridoxal phosphate. Pyridoxal phosphate + H2O <=> Pyridoxal + Orthophosphate (R00173, EC 3.1.3.74). Catalysed by pyridoxal phosphate phosphatase PHOSPHO2: 100306469, 100306472, 100782134, 100785357, 100785878, 100785897, ACP1, 100789743, 100801052, 100803712.
  P1,P3-Bis(5'-adenosyl) triphosphate <=> ADP. P1,P3-Bis(5'-adenosyl) triphosphate + H2O <=> ADP + AMP (R00187, EC 3.6.1.29). Catalysed by bis(5'-adenosyl)-triphosphatase: 100305764, 100527670, 100798834.
  L-Asparagine <=> L-Aspartate. L-Asparagine + H2O <=> L-Aspartate + Ammonia (R00485, EC 3.5.1.1). Catalysed by L-asparaginase / beta-aspartyl-peptidase: 100796941, 100799400, 100803038, 100812187, ASP1 (547703).
  Formamide <=> Ammonia. Formamide + H2O <=> Formate + Ammonia (R00524, EC 3.5.1.49). Catalysed by formamidase: 100527923.
  L-Asparagine <=> L-Aspartate. ATP + L-Aspartate + L-Glutamine + H2O <=> AMP + Diphosphate + L-Asparagine + L-Glutamate (R00578, EC 6.3.5.4). Catalysed by asparagine synthase (glutamine-hydrolysing): 100788806, 100797022, 100798318, 547877, AS2 (547894), AS1 (547895), 732660.
  ITP <=> IDP. ITP + H2O <=> IDP + Orthophosphate (R00719, EC 3.6.1.5). Catalysed by apyrase: 100780748, 100806446, 100807287, 102665764; apyrase: GS52, 100784833, 100786073, 100787491, 100804818, 100811625.
  IDP <=> IMP. IDP + H2O <=> IMP + Orthophosphate (R00961, EC 3.6.1.5). Catalysed by apyrase: 100780748, 100806446, 100807287, 102665764; apyrase: GS52, 100784833, 100786073, 100787491, 100804818, 100811625.
  ITP <=> IMP. ITP + H2O <=> IMP + Diphosphate (R00720, EC 3.6.1.66). Catalysed by XTP/dITP diphosphohydrolase: 100782385, 100808776.
  ITP <=> IDP. ATP + IDP <=> ADP + ITP (R00722, EC 2.7.4.6). Catalysed by nucleoside-diphosphate kinase: 100500478, 100527141, 100527475, 100786376, 100799934, 100811753, 547709, 547870.
  Ethanol <=> Acetaldehyde. Ethanol + NADP+ <=> Acetaldehyde + NADPH + H+ (R00746, EC 1.1.1.2). Catalysed by alcohol dehydrogenase (NADP+): 100781137, 100781684, 100784139, 100788951, 100789478, 100792657, 100801791, 100802323, 100809492, 100816064, 121174670.
  Ethanol <=> Acetaldehyde. Ethanol + NAD+ <=> Acetaldehyde + NADH + H+ (R00754, EC 1.1.1.1). Catalysed by alcohol dehydrogenase: 100785720, 100787307, 100792487, 100815166, 100819896, 100819938; S-(hydroxymethyl)glutathione dehydrogenase / alcohol dehydrogenase: 100499743, 100500200, 100500201, 100788053, 100788587, 100793008, 100798341, 100801886, 100806887, 100816775, 100817521; alcohol dehydrogenase class-P: 100785720, 100787307, 100792487, 100815166, 100819896, 100819938, 100775490, 100783318, ADH2, 100800668, 100801918, 547658.
  2-(alpha-Hydroxyethyl)thiamine diphosphate <=> Acetaldehyde. Acetaldehyde + Thiamin diphosphate <=> 2-(alpha-Hydroxyethyl)thiamine diphosphate (R00755, EC 4.1.1.1). Catalysed by pyruvate decarboxylase: 100776332, 100777690, 100782747, 100787315, 100789053, 100809553.
  Sucrose 6'-phosphate <=> UDP-glucose. UDP-glucose + D-Fructose 6-phosphate <=> UDP + Sucrose 6'-phosphate (R00766, EC 2.4.1.14). Catalysed by sucrose-phosphate synthase: 100127429, 100786531, 100798787, 100806543, 100807527, 100813168.
  D-Sorbitol <=> D-Fructose. D-Sorbitol + NAD+ <=> D-Fructose + NADH + H+ (R00875, EC 1.1.1.14). Catalysed by L-iditol 2-dehydrogenase: 100791559, 100820630.
  Dolichyl phosphate D-mannose <=> GDP-mannose + Dolichyl phosphate. GDP-mannose + Dolichyl phosphate <=> GDP + Dolichyl phosphate D-mannose (R01009, EC 2.4.1.83). Catalysed by dolichol-phosphate mannosyltransferase: 100500321, 100802117.
  D-Ribose <=> D-Ribose 5-phosphate. ATP + D-Ribose <=> ADP + D-Ribose 5-phosphate (R01051, EC 2.7.1.15). Catalysed by ribokinase: 100787958, 100801418, 102666284.
  ADP-ribose <=> D-Ribose 5-phosphate. ADP-ribose + H2O <=> AMP + D-Ribose 5-phosphate (R01054, EC 3.6.1.13, 3.6.1.53). Catalysed by manganese-dependent ADP-ribose/CDP-alcohol diphosphatase: 100780293, 100792911, 100808714, 100815255; ADP-ribose/FAD diphosphatase: 100777180, 100783108, 100808417.
  L-Asparagine <=> 3-Cyano-L-alanine. L-Asparagine <=> 3-Cyano-L-alanine + H2O (R01267, EC 3.5.5.4, 4.2.1.65). Catalysed by beta-cyano-L-alanine hydratase/nitrilase: 100778110, 100810230.
  Nicotinamide-beta-riboside <=> Nicotinamide. Nicotinamide-beta-riboside + H2O <=> Nicotinamide + D-Ribose (R01273, EC 3.2.2.3). Catalysed by uridine nucleosidase: 100787563, 100787754, 100804545, 100818908.
  2-Oxosuccinamate <=> Oxaloacetate. 2-Oxosuccinamate + H2O <=> Oxaloacetate + Ammonia (R00348, EC 3.5.1.3). Catalysed by omega-amidase: 100817195.
  Acyl-[acyl-carrier protein] <=> trans-2,3-Dehydroacyl-[acyl-carrier protein]. Acyl-[acyl-carrier protein] + NADP+ <=> trans-2,3-Dehydroacyl-[acyl-carrier protein] + NADPH + H+ (R01404, EC 1.3.1.10, 1.3.1.-). Catalysed by enoyl-[acyl-carrier protein] reductase I: 100777266, 100779679, 100785606, 100810475; mitochondrial enoyl-[acyl-carrier protein] reductase / trans-2-enoyl-CoA reductase: 100810089.
  1,4-beta-D-Xylan <=> D-Xylose. D-Xylose + 1,4-beta-D-Xylan <=> 1,4-beta-D-Xylan + H2O (R01433, EC 3.2.1.37). Catalysed by xylan 1,4-beta-xylosidase: 100786744, 100792948, 100798939, 100806310, 100817869.
  D-Xylose <=> D-Xylulose (R01432, EC 5.3.1.5). Catalysed by xylose isomerase: 100804624.
  alpha-D-Xylose 1-phosphate <=> UDP-D-xylose. UTP + alpha-D-Xylose 1-phosphate <=> Diphosphate + UDP-D-xylose (R01471, EC 2.7.7.64). Catalysed by UDP-sugar pyrophosphorylase: 100793599, USP1.
  Deoxycytidine <=> dCMP. dCMP + H2O <=> Deoxycytidine + Orthophosphate (R01664, EC 3.1.3.5, 3.1.3.89). Catalysed by 5'/3'-nucleotidase: 100776267, 100779772, 100785738, 100790833, 100792340, 100808698, 100814744; 5'-deoxynucleotidase: 100784513, 100789619, 100798792, 100819398.
  Butanoic acid <=> Butanoyl-CoA. ATP + Butanoic acid + CoA <=> AMP + Diphosphate + Butanoyl-CoA (R01176, EC 6.2.1.2). Catalysed by acetate/butyrate---CoA ligase: 100777882, 100808187, 100811706.
  Pyridoxal <=> Pyridoxine. Pyridoxine + NADP+ <=> Pyridoxal + NADPH + H+ (R01708, EC 1.1.1.65). Catalysed by pyridoxine 4-dehydrogenase: 100791681.
  Pyridoxal <=> Pyridoxamine. Pyridoxamine + H2O + Oxygen <=> Pyridoxal + Ammonia + Hydrogen peroxide (R01710, EC 1.4.3.5). Catalysed by pyridoxamine 5'-phosphate oxidase: 100779815.
  Pyridoxal <=> Pyridoxine. Pyridoxine + Oxygen <=> Pyridoxal + Hydrogen peroxide (R01711, EC 1.4.3.5). Catalysed by pyridoxamine 5'-phosphate oxidase: 100779815.
  (R)-S-Lactoylglutathione <=> (R)-Lactate. (R)-S-Lactoylglutathione + H2O <=> Glutathione + (R)-Lactate (R01736, EC 3.1.2.6). Catalysed by hydroxyacylglutathione hydrolase: GLYII-8 (100527131), GLYII-4 (100777052), GLYII-3 (100785138), GLYII-5 (100805615), GLYII-7 (100816314), GLYII-9 (100819370).
  ADP-ribose <=> alpha-D-Ribose 1-phosphate. ADP-ribose + H2O <=> alpha-D-Ribose 1-phosphate + AMP (R01885, EC 3.6.1.21). Catalysed by ADP-sugar diphosphatase: 100809537, 100818255.
  D-Glucosamine <=> D-Glucosamine 6-phosphate. ATP + D-Glucosamine <=> ADP + D-Glucosamine 6-phosphate (R01961, EC 2.7.1.1). Catalysed by hexokinase: 100776994, 100782127, 100783175, 100783774, 100783775, 100786100, 100786385, 100790064, 100796939, 100796995, 100808324, 100813589, 100817266, 100819464.
  O-Acetyl-L-homoserine <=> L-Homocysteine. O-Acetyl-L-homoserine + Thiosulfate + Thioredoxin + H+ <=> L-Homocysteine + Sulfite + Thioredoxin disulfide + Acetate (R02026). Catalysed by cystathionine gamma-synthase: CGS1, CGS2.
  Imidazole-4-acetaldehyde <=> Imidazole-4-acetate. Imidazole-4-acetaldehyde + NAD+ + H2O <=> Imidazole-4-acetate + NADH + H+ (R04065, EC 1.2.1.3). Catalysed by aldehyde dehydrogenase (NAD+): ALDH2B8, ALDH3H4, ALDH2B2, ALDH3H2, ALDH3J1, ALDH2B1, ALDH3J3, ALDH2B6, ALDH3I1, ALDH22A1, ALDH3H1, ALDH3F2, ALDH3F1, ALDH2B4, ALDH2B5, ALDH3H3, ALDH3J2, ALDH3J4; aldehyde dehydrogenase family 7 member A1: ALDH7B2, ALDH7B1.
  5alpha-Pregnane-3,20-dione <=> Progesterone. 5alpha-Pregnane-3,20-dione + NADP+ <=> Progesterone + NADPH + H+ (R02208, EC 1.3.1.22). Catalysed by 3-oxo-5-alpha-steroid 4-dehydrogenase 3 / polyprenol reductase: 100814660.
  Arachidonate <=> Phosphatidylcholine. Phosphatidylcholine + H2O <=> 1-Acyl-sn-glycero-3-phosphocholine + Arachidonate (R01317, EC 3.1.1.4). Catalysed by secretory phospholipase A2: 100500260, 100787294, 100797904; TAG lipase / steryl ester hydrolase / phospholipase A2 / LPA acyltransferase: SDP1-4, SDP1, SDP1-3, SDP1-1.
  Nicotinamide-beta-riboside <=> Nicotinamide D-ribonucleotide. Nicotinamide D-ribonucleotide + H2O <=> Nicotinamide-beta-riboside + Orthophosphate (R02323, EC 3.1.3.5, 3.1.3.-). Catalysed by 5'/3'-nucleotidase: 100776267, 100779772, 100785738, 100790833, 100792340, 100808698, 100814744; pyrimidine and pyridine-specific 5'-nucleotidase: 100775435, 100786323, 100814291.
  Nicotinamide D-ribonucleotide <=> NAD+. NAD+ + H2O <=> AMP + Nicotinamide D-ribonucleotide (R00103, EC 3.6.1.22, 3.6.1.9). Catalysed by ectonucleotide pyrophosphatase/phosphodiesterase family member 1/3: 100789438, 100793652, 100800630; NAD+ diphosphatase: 100780473, 100793335.
  Nicotinamide D-ribonucleotide <=> NAD+. ATP + Nicotinamide D-ribonucleotide <=> Diphosphate + NAD+ (R00137, EC 2.7.7.1, 2.7.7.18). Catalysed by nicotinamide mononucleotide adenylyltransferase: 100776880, 100788396, 100793809.
  Deoxycytidine <=> Deoxyuridine. Deoxycytidine + H2O <=> Deoxyuridine + Ammonia (R02485, EC 3.5.4.5). Catalysed by cytidine deaminase: 100780880, 100783628, 100787103, 100795350, 102659836.
  Deoxyuridine <=> dUMP. ATP + Deoxyuridine <=> ADP + dUMP (R02099, EC 2.7.1.21). Catalysed by thymidine kinase: 100781341, 100809756, 100813201, 100818437.
  Deoxyuridine <=> dUMP. dUMP + H2O <=> Deoxyuridine + Orthophosphate (R02102, EC 3.1.3.5, 3.1.3.89). Catalysed by 5'/3'-nucleotidase: 100776267, 100779772, 100785738, 100790833, 100792340, 100808698, 100814744; 5'-deoxynucleotidase: 100784513, 100789619, 100798792, 100819398.
  Cinnamaldehyde <=> Cinnamoyl-CoA. Cinnamaldehyde + CoA + NADP+ <=> Cinnamoyl-CoA + NADPH + H+ (R02506, EC 1.2.1.44). Catalysed by cinnamoyl-CoA reductase: 100781477, 100789070, CCR, 100799213, 100799994, 100809326, 100811528, 100816745.
  Cinnamoyl-CoA <=> trans-Cinnamate. ATP + trans-Cinnamate + CoA <=> AMP + Diphosphate + Cinnamoyl-CoA (R02255, EC 6.2.1.12). Catalysed by 4-coumarate--CoA ligase: 100777435, 100779668, 100780741, 100784234, 100790396, 4CL, 100801143, 100804044, 100804808, 100808944, 100810418, 100811418, 100814237, 100819192, 102670415, 4CL3, 4CL4, 4CL2, 4CL1.
  (R)-S-Lactoylglutathione <=> Methylglyoxal. (R)-S-Lactoylglutathione <=> Glutathione + Methylglyoxal (R02530, EC 4.4.1.5). Catalysed by lactoylglutathione lyase: GLYI-8 (100775714), GLYI-16 (100779383), GLYI-4 (100780463), GLYI-11 (100781439), GLYI-7 (100793089), GLYI-10 (100794901), GLYI-21 (100799447), GLYI-1 (100802155), GLYI-14 (100806648), GLYI-3 (100810908), GLXI (547667).
  Prostaglandin F2alpha <=> Prostaglandin E2. Prostaglandin F2alpha + NADP+ <=> Prostaglandin E2 + NADPH + H+ (R02581, EC 1.1.1.184, 1.1.1.189). Catalysed by carbonyl reductase 1: 100790340, 100793649, 100795540, 100801160, 100811138, 100813783, 100814467.
  Prostaglandin E2 <=> Prostaglandin H2. Prostaglandin H2 <=> Prostaglandin E2 (R02265, EC 5.3.99.3). Catalysed by microsomal prostaglandin-E synthase 2: 100775694, 100804696, 100811576.
  N-Trimethyl-2-aminoethylphosphonate <=> CMP-N-trimethyl-2-aminoethylphosphonate. CTP + N-Trimethyl-2-aminoethylphosphonate <=> Diphosphate + CMP-N-trimethyl-2-aminoethylphosphonate (R02590, EC 2.7.7.15). Catalysed by choline-phosphate cytidylyltransferase: 100786249, 100790615, 100791886, 100803699, 100807840.
  beta-D-Fructose 2,6-bisphosphate <=> beta-D-Fructose 6-phosphate. beta-D-Fructose 2,6-bisphosphate + H2O <=> beta-D-Fructose 6-phosphate + Orthophosphate (R02731, EC 3.1.3.46). Catalysed by 6-phosphofructo-2-kinase / fructose-2,6-biphosphatase 3: 100796785, 100798990, 100800965, 100816757.
  beta-D-Fructose 6-phosphate <=> alpha-D-Glucose 6-phosphate. alpha-D-Glucose 6-phosphate <=> beta-D-Fructose 6-phosphate (R02740, EC 5.3.1.9). Catalysed by glucose-6-phosphate isomerase: 100791285, 100791496, 100798134, 100807719, 100809452, 100814915, 100818441.
  2-Deoxy-D-ribose 5-phosphate <=> Deoxyribose. 2-Deoxy-D-ribose 5-phosphate + ADP <=> Deoxyribose + ATP (R02750, EC 2.7.1.15). Catalysed by ribokinase: 100787958, 100801418, 102666284.
  3-Oxoacyl-[acyl-carrier protein] <=> (3R)-3-Hydroxyacyl-[acyl-carrier protein]. (3R)-3-Hydroxyacyl-[acyl-carrier protein] + NADP+ <=> 3-Oxoacyl-[acyl-carrier protein] + NADPH + H+ (R02767, EC 1.1.1.100). Catalysed by 3-oxoacyl-[acyl-carrier protein] reductase: 100806814, 100809416, 100809809, 100811718.
  (3R)-3-Hydroxyacyl-[acyl-carrier protein] <=> trans-2,3-Dehydroacyl-[acyl-carrier protein]. (3R)-3-Hydroxyacyl-[acyl-carrier protein] <=> trans-2,3-Dehydroacyl-[acyl-carrier protein] + H2O (R10208, EC 4.2.1.59). Catalysed by 3-hydroxyacyl-[acyl-carrier-protein] dehydratase: 100790839, 100817945, 102664023.
  UDPMurNAc(oyl-L-Ala-D-gamma-Glu-L-Lys-D-Ala-D-Ala) <=> MurAc(oyl-L-Ala-D-gamma-Glu-L-Lys-D-Ala-D-Ala)-diphospho-undecaprenol. UDPMurNAc(oyl-L-Ala-D-gamma-Glu-L-Lys-D-Ala-D-Ala) + di-trans,poly-cis-Undecaprenyl phosphate <=> UMP + MurAc(oyl-L-Ala-D-gamma-Glu-L-Lys-D-Ala-D-Ala)-diphospho-undecaprenol (R05629, EC 2.7.8.13). Catalysed by phospho-N-acetylmuramoyl-pentapeptide-transferase: 100782986, 100811886.
  MurAc(oyl-L-Ala-D-gamma-Glu-L-Lys-D-Ala-D-Ala)-diphospho-undecaprenol <=> Undecaprenyl-diphospho-N-acetylmuramoyl-(N-acetylglucosamine)-L-alanyl-gamma-D-glutamyl-L-lysyl-D-alanyl-D-alanine. MurAc(oyl-L-Ala-D-gamma-Glu-L-Lys-D-Ala-D-Ala)-diphospho-undecaprenol + UDP-N-acetyl-alpha-D-glucosamine <=> Undecaprenyl-diphospho-N-acetylmuramoyl-(N-acetylglucosamine)-L-alanyl-gamma-D-glutamyl-L-lysyl-D-alanyl-D-alanine + UDP (R05662, EC 2.4.1.227). Catalysed by UDP-N-acetylglucosamine--N-acetylmuramyl-(pentapeptide) pyrophosphoryl-undecaprenol N-acetylglucosamine transferase: 100808262.
  XTP <=> Xanthosine 5'-phosphate. XTP + H2O <=> Xanthosine 5'-phosphate + Diphosphate (R02720, EC 3.6.1.66). Catalysed by XTP/dITP diphosphohydrolase: 100782385, 100808776.
  Tropine <=> Tropinone. Tropine + NADP+ <=> Tropinone + NADPH + H+ (R02832, EC 1.1.1.206). Catalysed by tropinone reductase I: 100306108, 100527615, 100775806, 100780806, 100785449, 100786456, 100787037, 100791265, 100799534, 100800947, 100803880, 100804946, 100809170, 100817405, 100818477, 100819646, 106794151.
  Pantetheine <=> Pantetheine 4'-phosphate. ATP + Pantetheine <=> ADP + Pantetheine 4'-phosphate (R02971, EC 2.7.1.33). Catalysed by type II pantothenate kinase: 100782208, 100783082, 100808162, 106798701.
  Leukotriene B4 <=> Leukotriene A4. Leukotriene A4 + H2O <=> Leukotriene B4 (R03057, EC 3.3.2.6). Catalysed by leukotriene-A4 hydrolase: 100807911, 100814708.
  3-Mercaptolactate <=> Mercaptopyruvate. 3-Mercaptolactate + NAD+ <=> Mercaptopyruvate + NADH + H+ (R03104, EC 1.1.1.27). Catalysed by L-lactate dehydrogenase: 100803035, 100814897, 100818856.
  Kaempferol <=> Dihydrokaempferol. Dihydrokaempferol + 2-Oxoglutarate + Oxygen <=> Kaempferol + Succinate + CO2 + H2O (R03126, EC 1.14.20.6). Catalysed by flavonol synthase: 100810937, 100816829, FLS1.
  O-Acetyl-L-homoserine <=> L-Cystathionine. O-Acetyl-L-homoserine + L-Cysteine <=> L-Cystathionine + Acetate (R03217, EC 2.5.1.48). Catalysed by cystathionine gamma-synthase: CGS1, CGS2.
  4-Trimethylammoniobutanal <=> 4-Trimethylammoniobutanoate. 4-Trimethylammoniobutanal + NAD+ + H2O <=> 4-Trimethylammoniobutanoate + NADH + H+ (R03283, EC 1.2.1.3). Catalysed by aldehyde dehydrogenase (NAD+): ALDH2B8, ALDH3H4, ALDH2B2, ALDH3H2, ALDH3J1, ALDH2B1, ALDH3J3, ALDH2B6, ALDH3I1, ALDH22A1, ALDH3H1, ALDH3F2, ALDH3F1, ALDH2B4, ALDH2B5, ALDH3H3, ALDH3J2, ALDH3J4; aldehyde dehydrogenase family 7 member A1: ALDH7B2, ALDH7B1.
  1D-myo-Inositol 3,4,5,6-tetrakisphosphate <=> 1D-myo-Inositol 1,3,4,5,6-pentakisphosphate. ATP + 1D-myo-Inositol 3,4,5,6-tetrakisphosphate <=> ADP + 1D-myo-Inositol 1,3,4,5,6-pentakisphosphate (R03479, EC 2.7.1.134). Catalysed by inositol-1,3,4-trisphosphate 5/6-kinase / inositol-tetrakisphosphate 1-kinase: ITPK2, ITPK3, ITPK4, ITPK1, 100776901, 100779381, 100794373.
  2-Hydroxyglutarate <=> 2-Oxoglutarate. 2-Hydroxyglutarate + FAD <=> 2-Oxoglutarate + FADH2 (R03534, EC 1.1.99.2). Catalysed by 2-hydroxyglutarate dehydrogenase: 100798359.
  3'-AMP <=> Adenosine. 3'-AMP + H2O <=> Adenosine + Orthophosphate (R01562, EC 3.1.3.6). Catalysed by 5'/3'-nucleotidase: 100776267, 100779772, 100785738, 100790833, 100792340, 100808698, 100814744.
  3'-UMP <=> Uridine. 3'-UMP + H2O <=> Uridine + Orthophosphate (R01877, EC 3.1.3.6). Catalysed by 5'/3'-nucleotidase: 100776267, 100779772, 100785738, 100790833, 100792340, 100808698, 100814744.
  Cyanate <=> Carbamate. Cyanate + H+ + HCO3- <=> CO2 + Carbamate (R03546, EC 4.2.1.104). Catalysed by cyanate lyase: CYN (100305967).
  Carbamate <=> Carbamoyl phosphate. ATP + Carbamate <=> ADP + Carbamoyl phosphate (R01395, EC 6.3.5.5). Catalysed by carbamoyl-phosphate synthase large subunit: 100797877, 100819867; carbamoyl-phosphate synthase small subunit: 100776931, 100788470, 100806168.
  L-Selenocysteine <=> L-Alanine + Hydrogen selenide. L-Selenocysteine + Reduced acceptor <=> Hydrogen selenide + L-Alanine + Acceptor (R03599, EC 4.4.1.16). Catalysed by cysteine desulfurase / selenocysteine lyase: 100500160, 100799615.
  (9Z,11E)-(13S)-13-Hydroperoxyoctadeca-9,11-dienoic acid <=> Linoleate. Linoleate + Oxygen <=> (9Z,11E)-(13S)-13-Hydroperoxyoctadeca-9,11-dienoic acid (R03626, EC 1.13.11.12). Catalysed by lipoxygenase: 100782277, 100785480, 100786646, 100787202, 100791000, 100793614, 100793997, 100794837, 100795276, 100797626, 100797946, 100800065, 100809699, 100810270, 100811820, 100814410, 106794093.
  Linoleate <=> Phosphatidylcholine. Phosphatidylcholine + H2O <=> 1-Acyl-sn-glycero-3-phosphocholine + Linoleate (R07064, EC 3.1.1.4). Catalysed by secretory phospholipase A2: 100500260, 100787294, 100797904; TAG lipase / steryl ester hydrolase / phospholipase A2 / LPA acyltransferase: SDP1-4, SDP1, SDP1-3, SDP1-1.
  Glutaminyl-tRNA <=> L-Glutamine. ATP + L-Glutamine + tRNA(Gln) <=> AMP + Diphosphate + Glutaminyl-tRNA (R03652, EC 6.1.1.18). Catalysed by glutaminyl-tRNA synthetase: 100776379, 100812875.
  Aminoacetone <=> Methylglyoxal. Aminoacetone + H2O + Oxygen <=> Methylglyoxal + Ammonia + Hydrogen peroxide (R02529, EC 1.4.3.21). Catalysed by primary-amine oxidase: 100778802, 100781472, 100783091, 100798399, 100798722, 100799555, 100800090, 100802062, 100802589, 100804651, 100817454, 100817473, 100819571, PAO1, DAO.
  Phylloquinone <=> Phylloquinol. Phylloquinone + NADH + H+ <=> Phylloquinol + NAD+ (R03816, EC 1.6.5.2). Catalysed by NAD(P)H dehydrogenase (quinone): 100305601, 100499662, 100499870, 100500685, 100780853, 100783867, 100788328, 100788868, 100789057, 100793045, 100795209, 100796228, 100796760, 100799672, 100803804, 100805113, 100807532, 100809187, 100809530, 100811224, 100815952, 100820239, 102662143.
  Tryparedoxin <=> Tryparedoxin disulfide. 2'-Deoxyribonucleoside diphosphate + Tryparedoxin disulfide + H2O <=> Ribonucleoside diphosphate + Tryparedoxin (R08363, EC 1.17.4.1). Catalysed by ribonucleoside-diphosphate reductase subunit M1: 100791639, 547948, 548020; ribonucleoside-diphosphate reductase subunit M2: 100779885, 100790224, 100820622, 547521.
  Protein lysine <=> Protein N6-methyl-L-lysine. Protein lysine + S-Adenosyl-L-methionine <=> Protein N6-methyl-L-lysine + S-Adenosyl-L-homocysteine (R03875, EC 2.1.1.354, 2.1.1.355, 2.1.1.356, 2.1.1.357, 2.1.1.368, 2.1.1.369, 2.1.1.60). Catalysed by [histone H3]-lysine9 N-trimethyltransferase EHMT: 100795514, 100795584, 100796701, 100803378, 100804592; [histone H3]-lysine4/36 N-trimethyltransferase SMYD: 100789518; [histone H3]-lysine27 N-trimethyltransferase EZH2: 100795451, 100808730, 100809840; [histone H3]-lysine36 N-dimethyltransferase SETMAR: 100786871; calmodulin-lysine N-methyltransferase: 100778449; [histone H3]-lysine4 N-trimethyltransferase ATXR3: 100776205, 100781921, 100804519, 100815409; [histone H3]-lysine9 N-dimethyltransferase: 100786650, 100800651, 100805932, 100812173, 100817062; [histone H3]-lysine27 N-methyltransferase: 100775247, 100785817, 100791762.
  Protein N6-methyl-L-lysine <=> Protein N6,N6-dimethyl-L-lysine. S-Adenosyl-L-methionine + Protein N6-methyl-L-lysine <=> S-Adenosyl-L-homocysteine + Protein N6,N6-dimethyl-L-lysine (R04866, EC 2.1.1.354, 2.1.1.355, 2.1.1.356, 2.1.1.357, 2.1.1.368, 2.1.1.60). Catalysed by [histone H3]-lysine9 N-trimethyltransferase EHMT: 100795514, 100795584, 100796701, 100803378, 100804592; [histone H3]-lysine4/36 N-trimethyltransferase SMYD: 100789518; [histone H3]-lysine27 N-trimethyltransferase EZH2: 100795451, 100808730, 100809840; [histone H3]-lysine36 N-dimethyltransferase SETMAR: 100786871; calmodulin-lysine N-methyltransferase: 100778449; [histone H3]-lysine4 N-trimethyltransferase ATXR3: 100776205, 100781921, 100804519, 100815409; [histone H3]-lysine9 N-dimethyltransferase: 100786650, 100800651, 100805932, 100812173, 100817062.
  Protein N6,N6-dimethyl-L-lysine <=> Protein N6,N6,N6-trimethyl-L-lysine. S-Adenosyl-L-methionine + Protein N6,N6-dimethyl-L-lysine <=> S-Adenosyl-L-homocysteine + Protein N6,N6,N6-trimethyl-L-lysine (R04867, EC 2.1.1.354, 2.1.1.355, 2.1.1.356, 2.1.1.60). Catalysed by [histone H3]-lysine9 N-trimethyltransferase EHMT: 100795514, 100795584, 100796701, 100803378, 100804592; [histone H3]-lysine4/36 N-trimethyltransferase SMYD: 100789518; [histone H3]-lysine27 N-trimethyltransferase EZH2: 100795451, 100808730, 100809840; calmodulin-lysine N-methyltransferase: 100778449; [histone H3]-lysine4 N-trimethyltransferase ATXR3: 100776205, 100781921, 100804519, 100815409.
  Glutaminyl-tRNA <=> L-Glutamyl-tRNA(Gln). Glutaminyl-tRNA + L-Glutamate + Orthophosphate + ADP <=> L-Glutamyl-tRNA(Gln) + L-Glutamine + ATP + H2O (R03905, EC 6.3.5.7). Catalysed by aspartyl-tRNA(Asn)/glutamyl-tRNA(Gln) amidotransferase subunit A: 100776622; aspartyl-tRNA(Asn)/glutamyl-tRNA(Gln) amidotransferase subunit B: 100794638, 100813162; aspartyl-tRNA(Asn)/glutamyl-tRNA(Gln) amidotransferase subunit C: 100781674, 100804709.
  1,4-beta-D-Xylan <=> UDP-D-xylose. UDP-D-xylose + 1,4-beta-D-Xylan <=> UDP + 1,4-beta-D-Xylan (R03928, EC 2.4.2.24). Catalysed by 1,4-beta-D-xylan synthase: 100797597, 100804687.
  3'-CMP <=> Cytidine. 3'-CMP + H2O <=> Cytidine + Orthophosphate (R02370, EC 3.1.3.6). Catalysed by 5'/3'-nucleotidase: 100776267, 100779772, 100785738, 100790833, 100792340, 100808698, 100814744.
  3-Hydroxyisovaleryl-CoA <=> 3-Methylcrotonyl-CoA. 3-Hydroxyisovaleryl-CoA <=> 3-Methylcrotonyl-CoA + H2O (R04137, EC 4.2.1.17). Catalysed by enoyl-CoA hydratase: 100170725.
  Globoside <=> alpha-D-Galactosyl-(1->4)-beta-D-galactosyl-(1->4)-beta-D-glucosyl-(1<->1)-ceramide. alpha-D-Galactosyl-(1->4)-beta-D-galactosyl-(1->4)-beta-D-glucosyl-(1<->1)-ceramide + N-Acetyl-D-galactosamine <=> Globoside + H2O (R04184, EC 3.2.1.52). Catalysed by hexosaminidase: 100527041, 100776871, 100785536, 100786953, 100790700, 100814818.
  alpha-D-Galactosyl-(1->4)-beta-D-galactosyl-(1->4)-beta-D-glucosyl-(1<->1)-ceramide <=> Lactosylceramide. alpha-D-Galactosyl-(1->4)-beta-D-galactosyl-(1->4)-beta-D-glucosyl-(1<->1)-ceramide + H2O <=> D-Galactose + Lactosylceramide (R03618, EC 3.2.1.22). Catalysed by alpha-galactosidase: 100784072, 100789787, 100797088, 100804260, 100804290, 100806804, 100812330, 100815153, 100815682, 547845.
  (2S,3S)-3-Hydroxy-2-methylbutanoyl-CoA <=> 2-Methylbut-2-enoyl-CoA. (2S,3S)-3-Hydroxy-2-methylbutanoyl-CoA <=> 2-Methylbut-2-enoyl-CoA + H2O (R04204, EC 4.2.1.17). Catalysed by enoyl-CoA hydratase: 100170725.
  2-Methylbut-2-enoyl-CoA <=> (S)-2-Methylbutanoyl-CoA. (S)-2-Methylbutanoyl-CoA + Acceptor <=> 2-Methylbut-2-enoyl-CoA + Reduced acceptor (R03172, EC 1.3.8.7). Catalysed by acyl-CoA dehydrogenase: 100778771, 100788184.
  2-Aminoethylphosphonate <=> CMP-2-aminoethylphosphonate. CTP + 2-Aminoethylphosphonate <=> Diphosphate + CMP-2-aminoethylphosphonate (R04247, EC 2.7.7.14). Catalysed by ethanolamine-phosphate cytidylyltransferase: 100775240, 100781961, 100796401, 100804449.
  CMP-2-aminoethylphosphonate <=> Diacylglyceryl-2-aminoethylphosphonate. CMP-2-aminoethylphosphonate + 1,2-Diacyl-sn-glycerol <=> CMP + Diacylglyceryl-2-aminoethylphosphonate (R04920, EC 2.7.8.1). Catalysed by ethanolaminephosphotransferase: 100782910, AAPT1.
  O-1-Alk-1-enyl-2-acyl-sn-glycero-3-phosphoethanolamine <=> 1-Alkenyl-2-acylglycerol. O-1-Alk-1-enyl-2-acyl-sn-glycero-3-phosphoethanolamine + H2O <=> 1-Alkenyl-2-acylglycerol + Ethanolamine phosphate (R07381, EC 3.1.4.3). Catalysed by phospholipase C: 100778146, 100781490, 100786332, 100789421, 100796378, 100805391, 100813744, 100816313.
  O-1-Alk-1-enyl-2-acyl-sn-glycero-3-phosphoethanolamine <=> 1-Alkenyl-2-acylglycerol. O-1-Alk-1-enyl-2-acyl-sn-glycero-3-phosphoethanolamine + CMP <=> 1-Alkenyl-2-acylglycerol + CDP-ethanolamine (R07384, EC 2.7.8.1). Catalysed by ethanolaminephosphotransferase: 100782910, AAPT1.
  O-1-Alk-1-enyl-2-acyl-sn-glycero-3-phosphoethanolamine <=> 2-Acyl-1-(1-alkenyl)-sn-glycero-3-phosphate. O-1-Alk-1-enyl-2-acyl-sn-glycero-3-phosphoethanolamine + H2O <=> 2-Acyl-1-(1-alkenyl)-sn-glycero-3-phosphate + Ethanolamine (R07385, EC 3.1.4.4). Catalysed by phospholipase D1/2: 100779740, 100780514, 100782187, 100784434, 100786241, 100786410, 100789235, 100789389, 100791059, 100791688, 100794115, 100794849, 100795859, PLDZ, 100801286, 100801787, 100805294, 100807431, 100810824, 100812642, 100814486; phospholipase D3/4: 100778897, 100815396.
  Phosphatidylinositol-3,4,5-trisphosphate <=> 1-Phosphatidyl-D-myo-inositol 4,5-bisphosphate. Phosphatidylinositol-3,4,5-trisphosphate + H2O <=> 1-Phosphatidyl-D-myo-inositol 4,5-bisphosphate + Orthophosphate (R04513, EC 3.1.3.67). Catalysed by phosphatidylinositol-3,4,5-trisphosphate 3-phosphatase and dual-specificity protein phosphatase PTEN: 100784003, 100799214, 100801622, 100807702, 100809938.
  D-Galactosyl-N-acetyl-D-galactosaminyl-(N-acetylneuraminyl)-D-galactosyl-D-glucosylceramide <=> N-Acetyl-D-galactosaminyl-(N-acetylneuraminyl)-D-galactosyl-D-glucosylceramide. D-Galactosyl-N-acetyl-D-galactosaminyl-(N-acetylneuraminyl)-D-galactosyl-D-glucosylceramide + H2O <=> N-Acetyl-D-galactosaminyl-(N-acetylneuraminyl)-D-galactosyl-D-glucosylceramide + D-Galactose (R04633, EC 3.2.1.23). Catalysed by beta-galactosidase: 100783905.
  N-Acetyl-D-galactosaminyl-(N-acetylneuraminyl)-D-galactosyl-D-glucosylceramide <=> GM3. N-Acetyl-D-galactosaminyl-(N-acetylneuraminyl)-D-galactosyl-D-glucosylceramide + H2O <=> GM3 + N-Acetyl-D-galactosamine (R04586, EC 3.2.1.52). Catalysed by hexosaminidase: 100527041, 100776871, 100785536, 100786953, 100790700, 100814818.
  5-Hydroxyindoleacetaldehyde <=> 5-Hydroxyindoleacetate. 5-Hydroxyindoleacetaldehyde + NAD+ + H2O <=> 5-Hydroxyindoleacetate + H+ + NADH (R04903, EC 1.2.1.3). Catalysed by aldehyde dehydrogenase (NAD+): ALDH2B8, ALDH3H4, ALDH2B2, ALDH3H2, ALDH3J1, ALDH2B1, ALDH3J3, ALDH2B6, ALDH3I1, ALDH22A1, ALDH3H1, ALDH3F2, ALDH3F1, ALDH2B4, ALDH2B5, ALDH3H3, ALDH3J2, ALDH3J4; aldehyde dehydrogenase family 7 member A1: ALDH7B2, ALDH7B1.
  5-Hydroxykynurenamine <=> 5-Hydroxykynurenine. 5-Hydroxykynurenamine + CO2 <=> 5-Hydroxykynurenine (R04909, EC 4.1.1.28). Catalysed by aromatic-L-amino-acid/L-tryptophan decarboxylase: 100787822, 100791074, 100795274, 100802993.
  L-Selenocysteine <=> L-Selenocystathionine. O-Phosphorylhomoserine + L-Selenocysteine <=> L-Selenocystathionine + Orthophosphate (R04944, EC 2.5.1.48). Catalysed by cystathionine gamma-synthase: CGS1, CGS2.
  L-Selenocystathionine <=> Selenohomocysteine. L-Selenocystathionine + H2O <=> Selenohomocysteine + Ammonia + Pyruvate (R04941, EC 4.4.1.13). Catalysed by cysteine-S-conjugate beta-lyase: 100786470, 100812354.
  Selenohomocysteine <=> L-Selenomethionine. Selenohomocysteine + 5-Methyltetrahydropteroyltri-L-glutamate <=> L-Selenomethionine + Tetrahydropteroyltri-L-glutamate (R09365, EC 2.1.1.14). Catalysed by 5-methyltetrahydropteroyltriglutamate--homocysteine methyltransferase: 100775388, 100776541, 100779947, 100802039, 100807833, 100811317, 547643.
  L-Selenomethionine <=> Methaneselenol. L-Selenomethionine + H2O <=> Methaneselenol + Ammonia + 2-Oxobutanoate (R04770, EC 4.4.1.11). Catalysed by methionine-gamma-lyase: 100777207, 100781016, 100808736.
  L-Selenomethionine <=> Se-Methylselenomethionine. S-Adenosyl-L-methionine + L-Selenomethionine <=> S-Adenosyl-L-homocysteine + Se-Methylselenomethionine (R04772, EC 2.1.1.12). Catalysed by methionine S-methyltransferase: MMT1 (100800262), MMT2 (100803724).
  L-Selenomethionine <=> Selenomethionyl-tRNA(Met). ATP + L-Selenomethionine + tRNA(Met) <=> AMP + Diphosphate + Selenomethionyl-tRNA(Met) (R04773, EC 6.1.1.10). Catalysed by methionyl-tRNA synthetase: 100786507, 100803506, 100809861, 100814644, 100818412.
  L-Selenocysteine <=> L-Selenocystathionine. O-Succinyl-L-homoserine + L-Selenocysteine <=> L-Selenocystathionine + Succinate (R04946, EC 2.5.1.48). Catalysed by cystathionine gamma-synthase: CGS1, CGS2.
  GA1 <=> GA2. GA1 + H2O <=> GA2 + D-Galactose (R05112, EC 3.2.1.23). Catalysed by beta-galactosidase: 100783905.
  GA2 <=> Lactosylceramide. GA2 + H2O <=> Lactosylceramide + N-Acetyl-D-galactosamine (R03492, EC 3.2.1.52). Catalysed by hexosaminidase: 100527041, 100776871, 100785536, 100786953, 100790700, 100814818.
  Guanosine 3'-phosphate <=> Guanosine. Guanosine 3'-phosphate + H2O <=> Guanosine + Orthophosphate (R02148, EC 3.1.3.6). Catalysed by 5'/3'-nucleotidase: 100776267, 100779772, 100785738, 100790833, 100792340, 100808698, 100814744.
  trans-3-Chloroacrylic acid <=> trans-3-Chloroallyl aldehyde. trans-3-Chloroallyl aldehyde + H2O <=> trans-3-Chloroacrylic acid + 2 H+ (R05237, EC 1.2.1.3). Catalysed by aldehyde dehydrogenase (NAD+): ALDH2B8, ALDH3H4, ALDH2B2, ALDH3H2, ALDH3J1, ALDH2B1, ALDH3J3, ALDH2B6, ALDH3I1, ALDH22A1, ALDH3H1, ALDH3F2, ALDH3F1, ALDH2B4, ALDH2B5, ALDH3H3, ALDH3J2, ALDH3J4.
